One subsystem of Cyanothece_SEED_model (vivarium-collective/cdFBA), a genome-scale metabolic model of an organism or community that the file does not name: 102 reactions and 181 genes.
The model file names no subsystems; reactions are grouped by the subsystem or pathway that their identifiers have in BiGG, VMH, KEGG or MetaCyc, so a group may be only a fragment of its pathway.

1. Lead (Pb+2) ABC transporter
   H2O [cytosol_0] + ATP [cytosol_0] + Pb [cytosol_0] → ADP [cytosol_0] + Phosphate [cytosol_0] + H+ [cytosol_0] + Pb [extracellular_0]
   Genes: fig_FEK30_RS02715 or fig_FEK30_RS15335 or fig_FEK30_RS15860
   KEGG _

2. H2Ot5
   H2O [cytosol_0] → H2O [extracellular_0]
   Genes: unknown gene
   KEGG _

3. NAD(P) transhydrogenase, EC 1.6.1.1
   NADH [cytosol_0] + NADP [cytosol_0] + 2 H+ [extracellular_0] ⇌ NAD [cytosol_0] + NADPH [cytosol_0] + 2 H+ [cytosol_0]
   Genes: unknown gene and fig|6666666.590271.peg.1761
   KEGG _

4. Ammonia transport via diffusion
   NH3 [extracellular_0] → NH3 [cytosol_0]
   Genes: fig_FEK30_RS04185
   KEGG _ Closed in the default model.

5. zinc transport via ABC system, EC 3.A.1.15.-, 7.2.2.s
   H2O [cytosol_0] + ATP [cytosol_0] + Zn2+ [extracellular_0] → ADP [cytosol_0] + Phosphate [cytosol_0] + Zn2+ [cytosol_0] + H+ [cytosol_0]
   Genes: fig_FEK30_RS02120
   KEGG _ Closed in the default model.

6. Zinc transport-ABC-SYSTEM-CP
   Zn2+ [cytosol_0] + H2O [cytosol_0] + ATP [cytosol_0] → H+ [cytosol_0] + Phosphate [cytosol_0] + ADP [cytosol_0] + Zn2+ [periplasm_0]

7. Zinc transport-diffusion-EP
   Zn2+ [extracellular_0] ⇌ Zn2+ [periplasm_0]
   Genes: fig_FEK30_RS02110 or fig_FEK30_RS02105

8. Zinc transport-ABC-SYSTEM-PC
   H2O [cytosol_0] + ATP [cytosol_0] + Zn2+ [periplasm_0] → Zn2+ [cytosol_0] + H+ [cytosol_0] + Phosphate [cytosol_0] + ADP [cytosol_0]

9. NADH dehydrogenase (menaquinone-8 & 2 protons), EC 1.6.5.3
   NADH [cytosol_0] + 3 H+ [cytosol_0] + Menaquinone 8 [cytosol_0] → NAD [cytosol_0] + 2 H+ [extracellular_0] + Menaquinol 8 [cytosol_0]
   Genes: fig_FEK30_RS06885
   KEGG _

10. NADH dehydrogenase (demethylmenaquinone-8 & 2.8 protons), EC 1.6.5.3
   NADH [cytosol_0] + 4 H+ [cytosol_0] + 2-Demethylmenaquinone 8 [cytosol_0] ⇌ NAD [cytosol_0] + 3 H+ [extracellular_0] + 2-Demethylmenaquinol 8 [cytosol_0]
   Genes: fig_FEK30_RS06885
   KEGG _

11. spermidine transport via ABC system, EC 3.6.3.31
   H2O [cytosol_0] + ATP [cytosol_0] + Spermidine [extracellular_0] → ADP [cytosol_0] + Phosphate [cytosol_0] + H+ [cytosol_0] + Spermidine [cytosol_0]
   Genes: fig_FEK30_RS05625
   KEGG _ Closed in the default model.

12. NADH dehydrogenase (ubiquinone-8 & 3.5 protons), EC 1.6.5.3
   NADH [cytosol_0] + 4.5 H+ [cytosol_0] + Ubiquinone-8 [cytosol_0] ⇌ NAD [cytosol_0] + 3.5 H+ [extracellular_0] + Ubiquinol-8 [cytosol_0]
   Genes: unknown genes and fig_FEK30_RS06885 and unknown genes
   KEGG _

13. Mg2 plus importing ATPase, EC 3.6.3.2, 7.2.2.m
   H2O [cytosol_0] + ATP [cytosol_0] + Mg [extracellular_0] → ADP [cytosol_0] + Phosphate [cytosol_0] + H+ [cytosol_0] + Mg [cytosol_0]
   Genes: fig_FEK30_RS13010
   KEGG _ Closed in the default model.

14. L-lactate reversible transport via proton symport
   H+ [extracellular_0] + L-Lactate [extracellular_0] ⇌ H+ [cytosol_0] + L-Lactate [cytosol_0]
   Genes: fig_FEK30_RS10500
   KEGG _

15. sulfate transporting ATPase, EC 3.6.3.25
   H2O [cytosol_0] + ATP [cytosol_0] + Sulfate [extracellular_0] → ADP [cytosol_0] + Phosphate [cytosol_0] + Sulfate [cytosol_0] + H+ [cytosol_0]
   Genes: fig_FEK30_RS01685 and fig_FEK30_RS08685
   KEGG _ Closed in the default model.

16. ATP phosphohydrolase ferric ion transporting, EC 3.6.3.30, 7.2.2.e
   H2O [cytosol_0] + ATP [cytosol_0] + fe3 [extracellular_0] → ADP [cytosol_0] + Phosphate [cytosol_0] + H+ [cytosol_0] + fe3 [cytosol_0]
   Genes: fig_FEK30_RS13010 or fig_FEK30_RS03610
   KEGG _

17. Proton sodium antiport
   H+ [cytosol_0] + Na+ [extracellular_0] ⇌ H+ [extracellular_0] + Na+ [cytosol_0]
   Genes: fig_FEK30_RS09355
   KEGG _

18. chlorideion transport out via diffusion
   Cl- [cytosol_0] ⇌ Cl- [extracellular_0]
   Genes: fig_FEK30_RS06900
   KEGG _

19. sulfate transport in via proton symport, EC 2.A.53.-.-
   Sulfate [extracellular_0] + H+ [extracellular_0] → Sulfate [cytosol_0] + H+ [cytosol_0]
   Genes: fig_FEK30_RS01685 or fig_FEK30_RS01415
   KEGG _ Closed in the default model.

20. cytochrome-c oxidase (H+/e- = 2), EC 1.9.3.1
   0.5 O2 [cytosol_0] + 6 H+ [cytosol_0] + 2 Cytochrome c2+ [cytosol_0] ⇌ H2O [cytosol_0] + 4 H+ [extracellular_0] + 2 Cytochrome c3+ [cytosol_0]
   Genes: fig_FEK30_RS07725
   KEGG _

21. Biotin ABC transporter
   H2O [cytosol_0] + ATP [cytosol_0] + BIOT [extracellular_0] → ADP [cytosol_0] + Phosphate [cytosol_0] + H+ [cytosol_0] + BIOT [cytosol_0]
   Genes: fig_FEK30_RS05610 and fig_FEK30_RS14985 and fig_FEK30_RS04810 and fig_FEK30_RS03290
   KEGG _

22. O2 transport via diffusion
   O2 [extracellular_0] ⇌ O2 [cytosol_0]
   Genes: unknown gene
   KEGG _

23. Potassium uptake, EC 1.A.1.-.-
   K+ [extracellular_0] → K+ [cytosol_0]
   Genes: fig|6666666.590271.peg.289 or fig|6666666.590271.peg.299 or fig|6666666.590271.peg.1871 or fig|6666666.590271.peg.1105
   KEGG _ Closed in the default model.

24. CO2 transporter via diffusion
   CO2 [extracellular_0] ⇌ CO2 [cytosol_0]
   Genes: unknown gene
   KEGG _

25. calcium transport in/out via proton antiporter, EC 2.A.19.-.-
   Ca2+ [extracellular_0] + H+ [cytosol_0] → H+ [extracellular_0] + Ca2+ [cytosol_0]
   Genes: fig_FEK30_RS05125
   KEGG _

26. Gly-Leu ABC transporters, EC 3.A.1.5.-
   H2O [cytosol_0] + Gly-Leu [extracellular_0] + ATP [cytosol_0] → Gly-Leu [cytosol_0] + Phosphate [cytosol_0] + ADP [cytosol_0] + H+ [cytosol_0]
   Genes: fig_FEK30_RS02475
   KEGG _

27. cobalt transport in/out via permease (no H+)
   Co2+ [extracellular_0] → Co2+ [cytosol_0]
   Genes: fig_FEK30_RS05425
   KEGG _

28. Cobalt transport-ABC-SYSTEM-CP
   Co2+ [cytosol_0] + H2O [cytosol_0] + ATP [cytosol_0] → H+ [cytosol_0] + Phosphate [cytosol_0] + ADP [cytosol_0] + Co2+ [periplasm_0]

29. Cobalt transport-diffusion-EP
   Co2+ [extracellular_0] ⇌ Co2+ [periplasm_0]

30. Cobalt transport-ABC-SYSTEM-PC
   H2O [cytosol_0] + ATP [cytosol_0] + Co2+ [periplasm_0] → Co2+ [cytosol_0] + H+ [cytosol_0] + Phosphate [cytosol_0] + ADP [cytosol_0]

31. ATP_synthase
   ADP [cytosol_0] + Phosphate [cytosol_0] + 3 H+ [periplasm_0] → H2O [cytosol_0] + ATP [cytosol_0] + 2 H+ [cytosol_0]
   Genes: fig_FEK30_RS07795 and fig_FEK30_RS07855 and fig_FEK30_RS15975 and fig_FEK30_RS07850 and fig_FEK30_RS07790 and fig_FEK30_RS07775 Closed in the default model.

32. PHTR_2
   photon (662 to 691 nm, red) [extracellular_0] ⇌ photon (662 to 691 nm, red) [cytosol_0]

33. Photon680 transport-P-C
   photon (662 to 691 nm, red) [periplasm_0] ⇌ photon (662 to 691 nm, red) [cytosol_0]

34. PS2U
   2 H+ [cytosol_0] + H2O [thylakoid_0] + Plastoquinone A [thylakoid_0] + 2 photon (662 to 691 nm, red) [cytosol_0] → 2 H+ [thylakoid_0] + Plastoquinol-9 [thylakoid_0] + 0.5 O2 [thylakoid_0]
   Genes: fig_FEK30_RS03560 and fig_FEK30_RS03635 and fig_FEK30_RS05225 and fig_FEK30_RS05230 and fig_FEK30_RS05405 and fig_FEK30_RS07910 and fig_FEK30_RS08000 and fig_FEK30_RS09485 and fig_FEK30_RS09600 and fig_FEK30_RS10700 and fig_FEK30_RS10930 and fig_FEK30_RS02295 and fig_FEK30_RS10465 and fig_FEK30_RS10745 and fig_FEK30_RS07760 and fig_FEK30_RS15060 and fig_FEK30_RS11280 and fig_FEK30_RS04825 and fig_FEK30_RS13130 and fig_FEK30_RS12090 and fig_FEK30_RS12095 and fig_FEK30_RS08135 and fig_FEK30_RS08140 and fig_FEK30_RS15220 and fig_FEK30_RS04600 and fig_FEK30_RS14995 and fig_FEK30_RS12310 and fig_FEK30_RS04715 and fig_FEK30_RS05665

35. Cytochromeb6_1U
   2 Ferricytochrome_c6 [thylakoid_0] + 2 H+ [cytosol_0] + Plastoquinol-9 [thylakoid_0] → 2 Ferrocytochrome_c6 [thylakoid_0] + 4 H+ [thylakoid_0] + Plastoquinone A [thylakoid_0]
   Genes: fig_FEK30_RS08300 and fig_FEK30_RS10740 and fig_FEK30_RS13875 and fig_FEK30_RS16275 and fig_FEK30_RS05950 and fig_FEK30_RS07885

36. cytochrome_oxidase
   4 H+ [cytosol_0] + 2 Ferrocytochrome_c6 [thylakoid_0] + 0.5 O2 [thylakoid_0] → 2 H+ [thylakoid_0] + 2 Ferricytochrome_c6 [thylakoid_0] + H2O [thylakoid_0]

37. NADH_dehydrogenase
   H+ [cytosol_0] + NADH [cytosol_0] + Plastoquinone A [thylakoid_0] → Plastoquinol-9 [thylakoid_0] + NAD [cytosol_0]

38. cytob6_complex
   2 Oxidized plastocyanin [thylakoid_0] + Plastoquinol-9 [thylakoid_0] + 2 H+ [cytosol_0] → Plastoquinone A [thylakoid_0] + 2 Reduced plastocyanin [thylakoid_0] + 4 H+ [thylakoid_0]

39. NADPH_dehydrogenase
   4 H+ [cytosol_0] + NADPH [cytosol_0] + Plastoquinone A [thylakoid_0] → 3 H+ [thylakoid_0] + Plastoquinol-9 [thylakoid_0] + NADP [cytosol_0]
   Genes: fig_FEK30_RS05550

40. NADH1_dehydrogenase
   4 H+ [cytosol_0] + NADH [cytosol_0] + Plastoquinone A [thylakoid_0] → 3 H+ [thylakoid_0] + Plastoquinol-9 [thylakoid_0] + NAD [cytosol_0]
   Genes: fig_FEK30_RS03390 and fig_FEK30_RS02345 and fig_FEK30_RS05045 and fig_FEK30_RS05050 and fig_FEK30_RS05055 and fig_FEK30_RS08725 and fig_FEK30_RS08730 and fig_FEK30_RS08735 and fig_FEK30_RS08740 and fig_FEK30_RS08360 and fig_FEK30_RS02380 and fig_FEK30_RS01195 and fig_FEK30_RS14295 and fig_FEK30_RS04910 and fig_FEK30_RS13470 and fig_FEK30_RS04905 and fig_FEK30_RS13465 and fig_FEK30_RS06885 and fig_FEK30_RS06930 and fig_FEK30_RS09815 and fig_FEK30_RS03400 and fig_FEK30_RS11600 and fig_FEK30_RS04915

41. Succinate dehydrogenase plastoquinone utilizing
   Plastoquinone A [thylakoid_0] + Succinate [cytosol_0] → Plastoquinol-9 [thylakoid_0] + Fumarate [cytosol_0]
   Genes: fig_FEK30_RS08890

42. Electron transport cycle
   Plastoquinone A [thylakoid_0] + 2 Reducedferredoxin [cytosol_0] + 2 H+ [thylakoid_0] → 2 Oxidizedferredoxin [cytosol_0] + Plastoquinol-9 [thylakoid_0]
   Genes: fig_FEK30_RS11350

43. PhotosystemI
   2 Oxidizedferredoxin [cytosol_0] + 2 Reduced plastocyanin [thylakoid_0] + 2 photon (380 to 750 nm, visible spectrum) [cytosol_0] → 2 Oxidized plastocyanin [thylakoid_0] + 2 Reducedferredoxin [cytosol_0]
   Genes: fig_FEK30_RS02765 and fig_FEK30_RS02770 and fig_FEK30_RS03135 and fig_FEK30_RS07515 and fig_FEK30_RS08895 and fig_FEK30_RS09330 and fig_FEK30_RS12120 and fig_FEK30_RS14125 and fig_FEK30_RS12235 and fig_FEK30_RS09325 and fig_FEK30_RS01565 and fig_FEK30_RS13610

44. CYCO_1
   4 H+ [cytosol_0] + 2 Reduced plastocyanin [thylakoid_0] + 0.5 O2 [thylakoid_0] → 2 H+ [thylakoid_0] + 2 Oxidized plastocyanin [thylakoid_0] + H2O [thylakoid_0]

45. PHTR_1
   photon (380 to 750 nm, visible spectrum) [extracellular_0] ⇌ photon (380 to 750 nm, visible spectrum) [cytosol_0]

46. Photon700-transport-P-C
   photon (380 to 750 nm, visible spectrum) [periplasm_0] ⇌ photon (380 to 750 nm, visible spectrum) [cytosol_0]

47. Glucosetransport
   D-Glucose [extracellular_0] → D-Glucose [cytosol_0]
   Genes: fig_FEK30_RS02415 or fig_FEK30_RS14475

48. O2 transport-diffusion-PC
   O2 [periplasm_0] ⇌ O2 [cytosol_0]

49. CO2 transport-diffusion-EP
   CO2 [extracellular_0] ⇌ CO2 [periplasm_0]

50. CO2 transport-diffusion-CP
   CO2 [cytosol_0] → CO2 [periplasm_0]

51. Nitrate transport-diffusion-EP
   Nitrate [extracellular_0] ⇌ Nitrate [periplasm_0]
   Genes: fig_FEK30_RS16145 or fig_FEK30_RS08390

52. Nitrate transport-ABC-SYSTEM-PC
   H2O [cytosol_0] + ATP [cytosol_0] + Nitrate [periplasm_0] → Nitrate [cytosol_0] + H+ [cytosol_0] + Phosphate [cytosol_0] + ADP [cytosol_0]

53. NO3_transport
   H+ [extracellular_0] + Nitrate [extracellular_0] ⇌ Nitrate [cytosol_0] + H+ [cytosol_0]
   Genes: fig_FEK30_RS04040 or fig_FEK30_RS04035

54. Ammonia transport-diffusion-EP
   NH3 [extracellular_0] ⇌ NH3 [periplasm_0]
   Genes: fig_FEK30_RS15265 or fig_FEK30_RS09005 or fig_FEK30_RS03425 or fig_FEK30_RS09005

55. Potasium transport-diffusion-EP
   K+ [extracellular_0] ⇌ K+ [periplasm_0]

56. Sulfate transport-diffusion-EP
   Sulfate [extracellular_0] ⇌ Sulfate [periplasm_0]

57. Sulfate transport-ABC-SYSTEM-PC
   H2O [cytosol_0] + ATP [cytosol_0] + Sulfate [periplasm_0] → Sulfate [cytosol_0] + H+ [cytosol_0] + Phosphate [cytosol_0] + ADP [cytosol_0]

58. Phosphate transport-diffusion-EP
   Phosphate [extracellular_0] ⇌ Phosphate [periplasm_0]
   Genes: fig_FEK30_RS15965 or fig_FEK30_RS15700 or fig_FEK30_RS15705

59. Sodium transport-diffusion-EP
   Na+ [periplasm_0] ⇌ Na+ [extracellular_0]
   Genes: fig_FEK30_RS09810

60. Manganese transport-diffusion-EP
   Mn2+ [periplasm_0] ⇌ Mn2+ [extracellular_0]

61. ABC type manganese permease complex, EC 3.6.3.35, 3.A.1.15.-, 7.2.2.c
   H2O [cytosol_0] + ATP [cytosol_0] + Mn2+ [extracellular_0] → ADP [cytosol_0] + Phosphate [cytosol_0] + Mn2+ [cytosol_0] + H+ [cytosol_0]
   Genes: fig_FEK30_RS13005 and fig_FEK30_RS13010 and fig_FEK30_RS13015 and fig_FEK30_RS14315
   KEGG _

62. Magnesium transport-diffusion-EP
   Mg [extracellular_0] ⇌ Mg [periplasm_0]
   Genes: fig_FEK30_RS13035 or fig_FEK30_RS05425

63. Mg2 transport-ABC-SYSTEM-PC
   H2O [cytosol_0] + ATP [cytosol_0] + Mg [periplasm_0] → Mg [cytosol_0] + H+ [cytosol_0] + Phosphate [cytosol_0] + ADP [cytosol_0]
   Genes: fig_FEK30_RS05425

64. Oxygen transport-diffusion-EP
   O2 [extracellular_0] ⇌ O2 [periplasm_0]

65. Proton transport-diffusion-EP
   H+ [extracellular_0] ⇌ H+ [periplasm_0]
   Genes: fig_FEK30_RS03665

66. Photon680 transport-EP
   photon (662 to 691 nm, red) [extracellular_0] ⇌ photon (662 to 691 nm, red) [periplasm_0]

67. Photon700-transport-EP
   photon (380 to 750 nm, visible spectrum) [extracellular_0] ⇌ photon (380 to 750 nm, visible spectrum) [periplasm_0]

68. Potassium ireversible transport-ABC-SYSTEM-PC
   H+ [periplasm_0] + K+ [periplasm_0] → K+ [cytosol_0] + H+ [cytosol_0]
   Genes: fig_FEK30_RS02515 and fig_FEK30_RS02555 and fig_FEK30_RS04445 and fig_FEK30_RS05680 and fig_FEK30_RS06410 and fig_FEK30_RS08930 and fig_FEK30_RS09010 and fig_FEK30_RS09020 and fig_FEK30_RS09990 and fig_FEK30_RS15615 and fig_FEK30_RS15620

69. Phosphate transport-ABC-SYSTEM-PC
   H2O [cytosol_0] + ATP [cytosol_0] + Phosphate [periplasm_0] → 2 Phosphate [cytosol_0] + H+ [cytosol_0] + ADP [cytosol_0]

70. Sodium transport--SYSTEM-CP
   Na+ [cytosol_0] + H+ [periplasm_0] ⇌ H+ [cytosol_0] + Na+ [periplasm_0]

71. Mn2 ireversible transport-ABC-SYSTEM-PC
   H+ [periplasm_0] + Mn2+ [periplasm_0] → Mn2+ [cytosol_0] + H+ [cytosol_0]

72. H20 transport-diffusion-TC
   H2O [thylakoid_0] ⇌ H2O [cytosol_0]
   Genes: fig_FEK30_RS01705

73. Oxygen transport-diffusion-PT
   O2 [periplasm_0] ⇌ O2 [thylakoid_0]

74. ATP_synthase
   ADP [cytosol_0] + 4 H+ [thylakoid_0] + Phosphate [cytosol_0] → 3 H+ [cytosol_0] + H2O [cytosol_0] + ATP [cytosol_0]
   Genes: fig_FEK30_RS07795 and fig_FEK30_RS07855 and fig_FEK30_RS15975 and fig_FEK30_RS07850 and fig_FEK30_RS07790 and fig_FEK30_RS07775

75. CYCO_1
   4 H+ [cytosol_0] + 2 Reduced plastocyanin [periplasm_0] + 0.5 O2 [periplasm_0] → 2 H+ [periplasm_0] + 2 Oxidized plastocyanin [periplasm_0] + H2O [periplasm_0]
   Genes: fig_FEK30_RS07725 and fig_FEK30_RS07730 and fig_FEK30_RS07735 and fig_FEK30_RS09910 and fig_FEK30_RS09915 and fig_FEK30_RS09920

76. NO2_transport
   H+ [extracellular_0] + Nitrite [extracellular_0] ⇌ Nitrite [cytosol_0] + H+ [cytosol_0]
   Genes: fig_FEK30_RS04040 or fig_FEK30_RS04035 or fig_FEK30_RS10750

77. Xylose-transport-diffusion-EC
   Xylose [extracellular_0] ⇌ Xylose [cytosol_0]

78. Glycerol transport-diffusion-EC
   Glycerol [extracellular_0] ⇌ Glycerol [cytosol_0]

79. Sucrose_transport
   Sucrose [cytosol_0] → Sucrose [extracellular_0] Closed in the default model.

80. Fructose_transport
   D-Fructose [cytosol_0] ⇌ D-Fructose [extracellular_0]

81. Histidine_transport
   L-Histidine [extracellular_0] → L-Histidine [cytosol_0]
   Genes: fig_FEK30_RS15230 and fig_FEK30_RS14720 and fig_FEK30_RS02475 and fig_FEK30_RS11370 and fig_FEK30_RS03765

82. Urea_transport
   Urea [extracellular_0] → Urea [cytosol_0]
   Genes: fig_FEK30_RS06070 and fig_FEK30_RS06065 and fig_FEK30_RS06060 and fig_FEK30_RS06055 and fig_FEK30_RS12420

83. Branched amino acid transport
   L-Valine [extracellular_0] → L-Valine [cytosol_0]
   Genes: fig_FEK30_RS13625 and fig_FEK30_RS02475 and fig_FEK30_RS14720 and fig_FEK30_RS11370 and fig_FEK30_RS03765

84. fe3_transport
   fe3 [extracellular_0] → fe3 [cytosol_0]
   Genes: fig_FEK30_RS02150 and fig_FEK30_RS11100 and fig_FEK30_RS08460

85. Molybdate_transport
   Sodium molybdate [extracellular_0] → Sodium molybdate [cytosol_0]
   Genes: fig_FEK30_RS11405 and fig_FEK30_RS14705

86. chitobiose_transport
   Chitobiose [extracellular_0] ⇌ Chitobiose [cytosol_0]
   Genes: fig_FEK30_RS06575 and fig_FEK30_RS04705 and fig_FEK30_RS01470

87. Phos_transport
   Phosphonate [extracellular_0] ⇌ Phosphonate [cytosol_0]
   Genes: fig_FEK30_RS05740 and fig_FEK30_RS01305 and fig_FEK30_RS07905 and fig_FEK30_RS07670 and fig_FEK30_RS01300

88. Phospholipid_transport
   Phospholipid [extracellular_0] ⇌ Phospholipid [cytosol_0]
   Genes: fig_FEK30_RS03260 and fig_FEK30_RS11050 and fig_FEK30_RS01470 and fig_FEK30_RS14460

89. Glucoside_transport
   Glucoside [extracellular_0] ⇌ Glucoside [cytosol_0]
   Genes: fig_FEK30_RS14470 and fig_FEK30_RS14465 and fig_FEK30_RS14460

90. Cobalamin_transport
   Vitamin B12 [extracellular_0] ⇌ Vitamin B12 [cytosol_0]
   Genes: fig_FEK30_RS07255 and fig_FEK30_RS07250 and fig_FEK30_RS12580

91. LPS_transport
   LPS [extracellular_0] ⇌ LPS [cytosol_0]
   Genes: fig_FEK30_RS07965 and fig_FEK30_RS07250 and fig_FEK30_RS09255

92. Copper transport via ABC system
   H2O [cytosol_0] + ATP [cytosol_0] + Cu2+ [extracellular_0] → ADP [cytosol_0] + Phosphate [cytosol_0] + Cu2+ [cytosol_0] + H+ [cytosol_0]
   Genes: fig_FEK30_RS14980
   KEGG _ Closed in the default model.

93. Copper transporting ATPase, EC 3.6.3.-, 3.6.3.4, 3.A.3.-.-
   H2O [cytosol_0] + ATP [cytosol_0] + Cu2+ [cytosol_0] → ADP [cytosol_0] + Phosphate [cytosol_0] + Cu2+ [extracellular_0] + H+ [cytosol_0]
   Genes: fig_FEK30_RS00525 or fig_FEK30_RS00760
   KEGG _

94. Cu2 transport-diffusion-EP
   Cu2+ [extracellular_0] ⇌ Cu2+ [periplasm_0]

95. Cu2 transport-ABC-SYSTEM-PC
   H2O [cytosol_0] + ATP [cytosol_0] + Cu2+ [periplasm_0] → Cu2+ [cytosol_0] + H+ [cytosol_0] + Phosphate [cytosol_0] + ADP [cytosol_0]

96. Bicarbonate transport-diffusion-EP
   H2CO3 [extracellular_0] ⇌ H2CO3 [periplasm_0]
   Genes: fig_FEK30_RS06430

97. Bicarbonate transport-ABC-SYSTEM-PC
   H2O [cytosol_0] + ATP [cytosol_0] + H2CO3 [periplasm_0] → H2CO3 [cytosol_0] + H+ [cytosol_0] + Phosphate [cytosol_0] + ADP [cytosol_0]

98. Bicarbonate_transport
   H2CO3 [cytosol_0] ⇌ H2CO3 [extracellular_0]

99. Bicarbonate transport-Na-PC
   Na+ [periplasm_0] + H2CO3 [periplasm_0] → H2CO3 [cytosol_0] + Na+ [cytosol_0]

100. Cytochromeb6_1U
   2 Ferricytochrome_c6 [periplasm_0] + 2 H+ [cytosol_0] + Plastoquinol-9 [periplasm_0] → 2 Ferrocytochrome_c6 [periplasm_0] + 4 H+ [periplasm_0] + Plastoquinone A [periplasm_0]
   Genes: fig_FEK30_RS08300 and fig_FEK30_RS10740 and fig_FEK30_RS13875 and fig_FEK30_RS16275 and fig_FEK30_RS05950 and fig_FEK30_RS07885

101. cytochrome_oxidase
   4 H+ [cytosol_0] + 2 Ferrocytochrome_c6 [periplasm_0] + 0.5 O2 [periplasm_0] → 2 H+ [periplasm_0] + 2 Ferricytochrome_c6 [periplasm_0] + H2O [periplasm_0]
   Genes: fig_FEK30_RS07730 or fig_FEK30_RS09915

102. NADPH_dehydrogenase
   4 H+ [cytosol_0] + NADPH [cytosol_0] + Plastoquinone A [periplasm_0] → 3 H+ [periplasm_0] + Plastoquinol-9 [periplasm_0] + NADP [cytosol_0]
   Genes: fig_FEK30_RS05550

Genes: fig_FEK30_RS02715, fig_FEK30_RS15335, fig_FEK30_RS15860, fig_FEK30_RS14980, fig|6666666.590271.peg.1761, fig_FEK30_RS04185, fig_FEK30_RS02120, fig_FEK30_RS06885, fig_FEK30_RS05625, fig_FEK30_RS13010, fig_FEK30_RS10500, fig_FEK30_RS00525, fig_FEK30_RS00760, fig_FEK30_RS01685, fig_FEK30_RS08685, fig_FEK30_RS03610, fig_FEK30_RS09355, fig_FEK30_RS06900, fig_FEK30_RS01415, fig_FEK30_RS07725, fig_FEK30_RS05610, fig_FEK30_RS14985, fig_FEK30_RS04810, fig_FEK30_RS03290, fig_FEK30_RS13005, fig_FEK30_RS13015, fig_FEK30_RS14315, fig|6666666.590271.peg.289, fig|6666666.590271.peg.299, fig|6666666.590271.peg.1871, fig|6666666.590271.peg.1105, fig_FEK30_RS05125, fig_FEK30_RS02475, fig_FEK30_RS05425, fig_FEK30_RS07795, fig_FEK30_RS07855, fig_FEK30_RS15975, fig_FEK30_RS07850, fig_FEK30_RS07790, fig_FEK30_RS07775, fig_FEK30_RS02415, fig_FEK30_RS14475, fig_FEK30_RS06430, fig_FEK30_RS16145, fig_FEK30_RS08390, fig_FEK30_RS15265, fig_FEK30_RS09005, fig_FEK30_RS03425, fig_FEK30_RS15965, fig_FEK30_RS15700, fig_FEK30_RS15705, fig_FEK30_RS09810, fig_FEK30_RS13035, fig_FEK30_RS02110, fig_FEK30_RS02105, fig_FEK30_RS03665, fig_FEK30_RS02515, fig_FEK30_RS02555, fig_FEK30_RS04445, fig_FEK30_RS05680, fig_FEK30_RS06410, fig_FEK30_RS08930, fig_FEK30_RS09010, fig_FEK30_RS09020, fig_FEK30_RS09990, fig_FEK30_RS15615, fig_FEK30_RS15620, fig_FEK30_RS01705, fig_FEK30_RS08300, fig_FEK30_RS10740, fig_FEK30_RS13875, fig_FEK30_RS16275, fig_FEK30_RS05950, fig_FEK30_RS07885, fig_FEK30_RS05550, fig_FEK30_RS03390, fig_FEK30_RS02345, fig_FEK30_RS05045, fig_FEK30_RS05050, fig_FEK30_RS05055, fig_FEK30_RS08725, fig_FEK30_RS08730, fig_FEK30_RS08735, fig_FEK30_RS08740, fig_FEK30_RS08360, fig_FEK30_RS02380, fig_FEK30_RS01195, fig_FEK30_RS14295, fig_FEK30_RS04910, fig_FEK30_RS13470, fig_FEK30_RS04905, fig_FEK30_RS13465, fig_FEK30_RS06930, fig_FEK30_RS09815, fig_FEK30_RS03400, fig_FEK30_RS11600, fig_FEK30_RS04915, fig_FEK30_RS02765, fig_FEK30_RS02770, fig_FEK30_RS03135, fig_FEK30_RS07515, fig_FEK30_RS08895, fig_FEK30_RS09330, fig_FEK30_RS12120, fig_FEK30_RS14125, fig_FEK30_RS12235, fig_FEK30_RS09325, fig_FEK30_RS01565, fig_FEK30_RS13610, fig_FEK30_RS03560, fig_FEK30_RS03635, fig_FEK30_RS05225, fig_FEK30_RS05230, fig_FEK30_RS05405, fig_FEK30_RS07910, fig_FEK30_RS08000, fig_FEK30_RS09485, fig_FEK30_RS09600, fig_FEK30_RS10700, fig_FEK30_RS10930, fig_FEK30_RS02295, fig_FEK30_RS10465, fig_FEK30_RS10745, fig_FEK30_RS07760, fig_FEK30_RS15060, fig_FEK30_RS11280, fig_FEK30_RS04825, fig_FEK30_RS13130, fig_FEK30_RS12090, fig_FEK30_RS12095, fig_FEK30_RS08135, fig_FEK30_RS08140, fig_FEK30_RS15220, fig_FEK30_RS04600, fig_FEK30_RS14995, fig_FEK30_RS12310, fig_FEK30_RS04715, fig_FEK30_RS05665, fig_FEK30_RS08890, fig_FEK30_RS11350, fig_FEK30_RS07730, fig_FEK30_RS07735, fig_FEK30_RS09910, fig_FEK30_RS09915, fig_FEK30_RS09920, fig_FEK30_RS04040, fig_FEK30_RS04035, fig_FEK30_RS10750, fig_FEK30_RS15230, fig_FEK30_RS14720, fig_FEK30_RS11370, fig_FEK30_RS03765, fig_FEK30_RS06070, fig_FEK30_RS06065, fig_FEK30_RS06060, fig_FEK30_RS06055, fig_FEK30_RS12420, fig_FEK30_RS13625, fig_FEK30_RS02150, fig_FEK30_RS11100, fig_FEK30_RS08460, fig_FEK30_RS11405, fig_FEK30_RS14705, fig_FEK30_RS06575, fig_FEK30_RS04705, fig_FEK30_RS01470, fig_FEK30_RS05740, fig_FEK30_RS01305, fig_FEK30_RS07905, fig_FEK30_RS07670, fig_FEK30_RS01300, fig_FEK30_RS03260, fig_FEK30_RS11050, fig_FEK30_RS14460, fig_FEK30_RS14470, fig_FEK30_RS14465, fig_FEK30_RS07255, fig_FEK30_RS07250, fig_FEK30_RS12580, fig_FEK30_RS07965, fig_FEK30_RS09255

Subsystem: Transport